The Consensus Genome-Scale Metabolic Model of Yeast (hongzhonglu/digital_cell_course): Transport [c, vm]
Organism: Saccharomyces cerevisiae S288C
13 reactions.

1. H2O transport, cytoplasm-vacuolar membrane
   H2O [cytoplasm] ⇌ H2O [vacuolar membrane]
   MetaNetX MNXR98641

2. H+ transport, cytoplasm-vacuolar membrane
   H+ [cytoplasm] ⇌ H+ [vacuolar membrane]
   MetaNetX MNXR100765

3. ATP transport, cytoplasm-vacuolar membrane
   ATP [cytoplasm] ⇌ ATP [vacuolar membrane]
   MetaNetX MNXR96140

4. ADP transport, cytoplasm-vacuolar membrane
   ADP [cytoplasm] ⇌ ADP [vacuolar membrane]
   MetaNetX MNXR95484

5. carbon dioxide transport, cytoplasm-vacuolar membrane
   CO2 [cytoplasm] ⇌ CO2 [vacuolar membrane]
   MetaNetX MNXR96810

6. 1-phosphatidyl-1D-myo-inositol 3,5-bisphosphate (1-16:0, 2-16:1) transport, vacuolar membrane-cytoplasm
   1-phosphatidyl-1D-myo-inositol 3,5-bisphosphate (1-16:0, 2-16:1) [vacuolar membrane] ⇌ 1-phosphatidyl-1D-myo-inositol 3,5-bisphosphate (1-16:0, 2-16:1) [cytoplasm]

7. 1-phosphatidyl-1D-myo-inositol 3,5-bisphosphate (1-16:1, 2-16:1) transport, vacuolar membrane-cytoplasm
   1-phosphatidyl-1D-myo-inositol 3,5-bisphosphate (1-16:1, 2-16:1) [vacuolar membrane] ⇌ 1-phosphatidyl-1D-myo-inositol 3,5-bisphosphate (1-16:1, 2-16:1) [cytoplasm]

8. 1-phosphatidyl-1D-myo-inositol 3,5-bisphosphate (1-18:0, 2-16:1) transport, vacuolar membrane-cytoplasm
   1-phosphatidyl-1D-myo-inositol 3,5-bisphosphate (1-18:0, 2-16:1) [vacuolar membrane] ⇌ 1-phosphatidyl-1D-myo-inositol 3,5-bisphosphate (1-18:0, 2-16:1) [cytoplasm]

9. 1-phosphatidyl-1D-myo-inositol 3,5-bisphosphate (1-18:1, 2-16:1) transport, vacuolar membrane-cytoplasm
   1-phosphatidyl-1D-myo-inositol 3,5-bisphosphate (1-18:1, 2-16:1) [vacuolar membrane] ⇌ 1-phosphatidyl-1D-myo-inositol 3,5-bisphosphate (1-18:1, 2-16:1) [cytoplasm]

10. 1-phosphatidyl-1D-myo-inositol 3,5-bisphosphate (1-16:0, 2-18:1) transport, vacuolar membrane-cytoplasm
   1-phosphatidyl-1D-myo-inositol 3,5-bisphosphate (1-16:0, 2-18:1) [vacuolar membrane] ⇌ 1-phosphatidyl-1D-myo-inositol 3,5-bisphosphate (1-16:0, 2-18:1) [cytoplasm]

11. 1-phosphatidyl-1D-myo-inositol 3,5-bisphosphate (1-16:1, 2-18:1) transport, vacuolar membrane-cytoplasm
   1-phosphatidyl-1D-myo-inositol 3,5-bisphosphate (1-16:1, 2-18:1) [vacuolar membrane] ⇌ 1-phosphatidyl-1D-myo-inositol 3,5-bisphosphate (1-16:1, 2-18:1) [cytoplasm]

12. 1-phosphatidyl-1D-myo-inositol 3,5-bisphosphate (1-18:0, 2-18:1) transport, vacuolar membrane-cytoplasm
   1-phosphatidyl-1D-myo-inositol 3,5-bisphosphate (1-18:0, 2-18:1) [vacuolar membrane] ⇌ 1-phosphatidyl-1D-myo-inositol 3,5-bisphosphate (1-18:0, 2-18:1) [cytoplasm]

13. 1-phosphatidyl-1D-myo-inositol 3,5-bisphosphate (1-18:1, 2-18:1) transport, vacuolar membrane-cytoplasm
   1-phosphatidyl-1D-myo-inositol 3,5-bisphosphate (1-18:1, 2-18:1) [vacuolar membrane] ⇌ 1-phosphatidyl-1D-myo-inositol 3,5-bisphosphate (1-18:1, 2-18:1) [cytoplasm]